4 hydroxyphenylacetate catabolism in an organism or community that the file does not name
Subsystem of RU47_model (JuanJ092/RU47-modelos), a genome-scale metabolic model of an organism or community that the file does not name. It holds 9 reactions and 9 genes.
The model file names no subsystems; reactions are grouped by the subsystem or pathway that their identifiers have in BiGG, VMH, KEGG or MetaCyc, so a group may be only a fragment of its pathway.

reaction | equation | compartment | EC | gene rule | PMID
4 hydroxyphenylacetate 3 monooxygenase nadh | 4 Hydroxyphenylacetic acid C8H8O3 + H+ + NADH + O2 -> 3-4-Dihydroxyphenylacetate + H2O + NAD+ | cytosol | 1.14.14.9 | WP_057715405.1 | -
3 4 dihydroxyphenylacetate 2 3 dioxygenase | 3-4-Dihydroxyphenylacetate + O2 -> 2-Hydroxy-5-carboxymethylmuconate-Semialdehyde + H+ | cytosol | 1.13.11.15 | WP_090454411.1 | -
4 carboxy 2 hydroxymuconate 6 semialdehyde dehydrogenase | 2-Hydroxy-5-carboxymethylmuconate-Semialdehyde + H2O + NAD+ -> 5-Carboxymethyl-2-hydroxymuconate + 2 H+ + NADH | cytosol | 1.1.1.312, 1.2.1.60 | WP_090454412.1 | -
5 carboxymethyl 2 hydroxymuconate delta isomerase | 5-Carboxymethyl-2-hydroxymuconate -> 5-Carboxy-2-oxohept-3-enedioate | cytosol | 5.3.3.10 | WP_090453683.1 or WP_090454409.1 | -
5 carboxy 2 oxohept 3 enedioate decarboxylation | 5-Carboxy-2-oxohept-3-enedioate + H+ -> 2-Hydroxyhepta-2-4-dienedioate + CO2 | cytosol | - | WP_090454416.1 | -
2hh24dd hydratase | 2-Hydroxyhepta-2-4-dienedioate + H2O -> 4-Hydroxy-2-ketopimelate | cytosol | - | WP_090454405.1 | -
4h2kpi Lyase | 4-Hydroxy-2-ketopimelate -> Pyruvate + Succinic semialdehyde | cytosol | 4.1.2.52 | WP_090454403.1 | -
4 hydroxyphenylacetate 3 monooxygenase nadh | 4-Hydroxyphenylacetate + H+ + NADH + O2 -> 3-4-Dihydroxyphenylacetate + H2O + NAD+ | cytosol | 1.14.14.9 | WP_057714069.1 or WP_057715405.1 | -
3 4 dihydroxyphenylacetate 2 3 dioxygenase | 3-4-Dihydroxyphenylacetate + O2 -> 2-Hydroxy-5-carboxymethylmuconate-Semialdehyde + H+ | cytosol | 1.13.11.15 | WP_090454411.1 | -